One subsystem of The Consensus Genome-Scale Metabolic Model of Yeast (hongzhonglu/digital_cell_course), a genome-scale metabolic model of Saccharomyces cerevisiae S288C: 49 reactions.

1. 1D-myo-inositol 1,3,4,5,6-pentakisphosphate diffusion
   myo-inositol 1,3,4,5,6-pentakisphosphate [cytoplasm] ⇌ myo-inositol 1,3,4,5,6-pentakisphosphate [nucleus]
   MetaNetX MNXR125284

2. 2-oxoglutarate transport
   2-oxoglutarate [cytoplasm] ⇌ 2-oxoglutarate [nucleus]
   MetaNetX MNXR95663

3. acetate transport
   acetate [cytoplasm] ⇌ acetate [nucleus]
   MetaNetX MNXR95431

4. acetyl-CoA transport
   acetyl-CoA [cytoplasm] ⇌ acetyl-CoA [nucleus]
   MetaNetX MNXR95223

5. ADP transport
   ADP [cytoplasm] ⇌ ADP [nucleus]
   MetaNetX MNXR95484

6. AMP transport
   AMP [nucleus] ⇌ AMP [cytoplasm]
   MetaNetX MNXR95830

7. ATP diffusion
   ATP [cytoplasm] ⇌ ATP [nucleus]
   MetaNetX MNXR96140

8. bicarbonate transport
   bicarbonate [cytoplasm] ⇌ bicarbonate [nucleus]
   MetaNetX MNXR100484

9. CDP transport
   CDP [cytoplasm] ⇌ CDP [nucleus]
   MetaNetX MNXR96562

10. CO2 transport
   carbon dioxide [nucleus] ⇌ carbon dioxide [cytoplasm]
   MetaNetX MNXR96810

11. coenzyme A transport
   coenzyme A [cytoplasm] ⇌ coenzyme A [nucleus]
   MetaNetX MNXR96815

12. dADP transport
   dADP [cytoplasm] ⇌ dADP [nucleus]
   MetaNetX MNXR97082

13. dCDP transport
   dCDP [cytoplasm] ⇌ dCDP [nucleus]
   MetaNetX MNXR97182

14. deamino-NAD+ diffusion
   deamido-NAD(+) [cytoplasm] ⇌ deamido-NAD(+) [nucleus]
   MetaNetX MNXR97625

15. dGDP transport
   dGDP [cytoplasm] ⇌ dGDP [nucleus]
   MetaNetX MNXR97314

16. dUDP diffusion
   dUDP [cytoplasm] ⇌ dUDP [nucleus]
   MetaNetX MNXR97812

17. dUMP transport
   dUMP [cytoplasm] ⇌ dUMP [nucleus]
   MetaNetX MNXR97813

18. GDP transport
   GDP [cytoplasm] ⇌ GDP [nucleus]
   MetaNetX MNXR100096

19. H+ diffusion
   H+ [cytoplasm] ⇌ H+ [nucleus]
   MetaNetX MNXR100765

20. hydrogen peroxide transport
   hydrogen peroxide [cytoplasm] ⇌ hydrogen peroxide [nucleus]
   MetaNetX MNXR98640

21. inositol hexakisphosphate transport
   myo-inositol hexakisphosphate [cytoplasm] ⇌ myo-inositol hexakisphosphate [nucleus]
   MetaNetX MNXR101585

22. L-glutamate transport
   L-glutamate [cytoplasm] ⇌ L-glutamate [nucleus]
   MetaNetX MNXR100301

23. L-glutamine transport
   L-glutamine [cytoplasm] ⇌ L-glutamine [nucleus]
   MetaNetX MNXR100259

24. nicotinamide diffusion
   nicotinamide [cytoplasm] ⇌ nicotinamide [nucleus]
   MetaNetX MNXR101918

25. NMN transport
   NMN [cytoplasm] ⇌ NMN [nucleus]
   MetaNetX MNXR101972

26. UMP transport
   UMP [cytoplasm] ⇌ UMP [nucleus]
   MetaNetX MNXR105127

27. water diffusion
   H2O [cytoplasm] ⇌ H2O [nucleus]
   MetaNetX MNXR98641

28. 1-phosphatidyl-1D-myo-inositol 4,5-bisphosphate (1-16:0, 2-16:1) transport, nucleus-cytoplasm
   1-phosphatidyl-1D-myo-inositol 4,5-bisphosphate (1-16:0, 2-16:1) [nucleus] ⇌ 1-phosphatidyl-1D-myo-inositol 4,5-bisphosphate (1-16:0, 2-16:1) [cytoplasm]

29. 1-phosphatidyl-1D-myo-inositol 4,5-bisphosphate (1-16:1, 2-16:1) transport, nucleus-cytoplasm
   1-phosphatidyl-1D-myo-inositol 4,5-bisphosphate (1-16:1, 2-16:1) [nucleus] ⇌ 1-phosphatidyl-1D-myo-inositol 4,5-bisphosphate (1-16:1, 2-16:1) [cytoplasm]

30. 1-phosphatidyl-1D-myo-inositol 4,5-bisphosphate (1-18:0, 2-16:1) transport, nucleus-cytoplasm
   1-phosphatidyl-1D-myo-inositol 4,5-bisphosphate (1-18:0, 2-16:1) [nucleus] ⇌ 1-phosphatidyl-1D-myo-inositol 4,5-bisphosphate (1-18:0, 2-16:1) [cytoplasm]

31. 1-phosphatidyl-1D-myo-inositol 4,5-bisphosphate (1-18:1, 2-16:1) transport, nucleus-cytoplasm
   1-phosphatidyl-1D-myo-inositol 4,5-bisphosphate (1-18:1, 2-16:1) [nucleus] ⇌ 1-phosphatidyl-1D-myo-inositol 4,5-bisphosphate (1-18:1, 2-16:1) [cytoplasm]

32. 1-phosphatidyl-1D-myo-inositol 4,5-bisphosphate (1-16:0, 2-18:1) transport, nucleus-cytoplasm
   1-phosphatidyl-1D-myo-inositol 4,5-bisphosphate (1-16:0, 2-18:1) [nucleus] ⇌ 1-phosphatidyl-1D-myo-inositol 4,5-bisphosphate (1-16:0, 2-18:1) [cytoplasm]

33. 1-phosphatidyl-1D-myo-inositol 4,5-bisphosphate (1-16:1, 2-18:1) transport, nucleus-cytoplasm
   1-phosphatidyl-1D-myo-inositol 4,5-bisphosphate (1-16:1, 2-18:1) [nucleus] ⇌ 1-phosphatidyl-1D-myo-inositol 4,5-bisphosphate (1-16:1, 2-18:1) [cytoplasm]

34. 1-phosphatidyl-1D-myo-inositol 4,5-bisphosphate (1-18:0, 2-18:1) transport, nucleus-cytoplasm
   1-phosphatidyl-1D-myo-inositol 4,5-bisphosphate (1-18:0, 2-18:1) [nucleus] ⇌ 1-phosphatidyl-1D-myo-inositol 4,5-bisphosphate (1-18:0, 2-18:1) [cytoplasm]

35. 1-phosphatidyl-1D-myo-inositol 4,5-bisphosphate (1-18:1, 2-18:1) transport, nucleus-cytoplasm
   1-phosphatidyl-1D-myo-inositol 4,5-bisphosphate (1-18:1, 2-18:1) [nucleus] ⇌ 1-phosphatidyl-1D-myo-inositol 4,5-bisphosphate (1-18:1, 2-18:1) [cytoplasm]

36. diglyceride (1-16:0, 2-16:1) transport, nucleus-cytoplasm
   diglyceride (1-16:0, 2-16:1) [nucleus] ⇌ diglyceride (1-16:0, 2-16:1) [cytoplasm]

37. diglyceride (1-16:1, 2-16:1) transport, nucleus-cytoplasm
   diglyceride (1-16:1, 2-16:1) [nucleus] ⇌ diglyceride (1-16:1, 2-16:1) [cytoplasm]

38. diglyceride (1-18:0, 2-16:1) transport, nucleus-cytoplasm
   diglyceride (1-18:0, 2-16:1) [nucleus] ⇌ diglyceride (1-18:0, 2-16:1) [cytoplasm]

39. diglyceride (1-18:1, 2-16:1) transport, nucleus-cytoplasm
   diglyceride (1-18:1, 2-16:1) [nucleus] ⇌ diglyceride (1-18:1, 2-16:1) [cytoplasm]

40. diglyceride (1-16:0, 2-18:1) transport, nucleus-cytoplasm
   diglyceride (1-16:0, 2-18:1) [nucleus] ⇌ diglyceride (1-16:0, 2-18:1) [cytoplasm]

41. diglyceride (1-16:1, 2-18:1) transport, nucleus-cytoplasm
   diglyceride (1-16:1, 2-18:1) [nucleus] ⇌ diglyceride (1-16:1, 2-18:1) [cytoplasm]

42. diglyceride (1-18:0, 2-18:1) transport, nucleus-cytoplasm
   diglyceride (1-18:0, 2-18:1) [nucleus] ⇌ diglyceride (1-18:0, 2-18:1) [cytoplasm]

43. diglyceride (1-18:1, 2-18:1) transport, nucleus-cytoplasm
   diglyceride (1-18:1, 2-18:1) [nucleus] ⇌ diglyceride (1-18:1, 2-18:1) [cytoplasm]

44. ADP-ribose transport
   ADP-ribose [cytoplasm] ⇌ ADP-ribose [nucleus]
   MetaNetX MNXR95481
   Note: added after Gapfilling (PR #185); unknown transporter

45. UDP transport
   UDP [cytoplasm] ⇌ UDP [nucleus]
   MetaNetX MNXR105076
   Note: added after Gapfilling (PR #185); unknown transporter

46. TRX1 disulphide transport
   TRX1 disulphide [cytoplasm] ⇌ TRX1 disulphide [nucleus]
   MetaNetX MNXR104921
   Note: added after Gapfilling (PR #185); seed:rxn13406; unknown transporter

47. (R)-acetoin transport
   (R)-acetoin [cytoplasm] + H+ [cytoplasm] ⇌ H+ [nucleus] + (R)-acetoin [nucleus]
   MetaNetX MNXR95426
   Note: added after Gapfilling (PR #185); unknown transporter

48. S-adenosyl-L-methionine transport
   S-adenosyl-L-methionine [cytoplasm] ⇌ S-adenosyl-L-methionine [nucleus]
   MetaNetX MNXR95809
   Note: added after Gapfilling (PR #185); seed:rxn09784;unknown transporter

49. polyphosphate transport, c-n
   H+ [cytoplasm] + polyphosphate [cytoplasm] ⇌ H+ [nucleus] + polyphosphate [nucleus]
   Note: Volatile esters and polyphosphate curation (PR #337)

Subsystem: Transport [c, n]